# Valine, leucine and isoleucine biosynthesis - Brachybacterium sp. GU-2
KEGG pathway brac00290
Organism: Brachybacterium sp. GU-2 (Prokaryotes > Bacteria > Actinomycetota > Brachybacterium)
The steps and any description are KEGG's general ones. This genome's genes are matched to them by orthology.
Class: Metabolism > Amino acid metabolism

Leucine biosynthesis, 2-oxoisovalerate => 2-oxoisocaproate (module M00432, complete in this genome):
(1) 3-Methyl-2-oxobutanoic acid + Acetyl-CoA => alpha-Isopropylmalate. alpha-Isopropylmalate + CoA <=> Acetyl-CoA + 3-Methyl-2-oxobutanoic acid + H2O (R01213, EC 2.3.3.13). Catalysed by 2-isopropylmalate synthase: leuA (RBL05_07195), cimA (RBL05_07970).
(2) alpha-Isopropylmalate <=> (2R,3S)-3-Isopropylmalate. alpha-Isopropylmalate <=> 2-Isopropylmaleate + H2O (R03968, EC 4.2.1.33). Catalysed by 3-isopropylmalate/(R)-2-methylmalate dehydratase large subunit: leuC (RBL05_07855); 3-isopropylmalate/(R)-2-methylmalate dehydratase small subunit: leuD (RBL05_07850). Then: (2R,3S)-3-Isopropylmalate <=> 2-Isopropylmaleate + H2O (R04001, EC 4.2.1.33). Catalysed by 3-isopropylmalate/(R)-2-methylmalate dehydratase large subunit: leuC; 3-isopropylmalate/(R)-2-methylmalate dehydratase small subunit: leuD.
(3) (2R,3S)-3-Isopropylmalate => 4-Methyl-2-oxopentanoate. (2R,3S)-3-Isopropylmalate + NAD+ <=> (2S)-2-Isopropyl-3-oxosuccinate + NADH + H+ (R04426, EC 1.1.1.85). Catalysed by 3-isopropylmalate dehydrogenase: RBL05_07980. Then: 4-Methyl-2-oxopentanoate + CO2 <=> (2S)-2-Isopropyl-3-oxosuccinate (R01652). Non-enzymatic.

Valine/isoleucine biosynthesis, pyruvate => valine / 2-oxobutanoate => isoleucine (module M00019, partly present):
(1) Pyruvate => (S)-2-Acetolactate. (S)-2-Acetolactate + CO2 <=> 2 Pyruvate (R00226, EC 2.2.1.6). Catalysed by acetolactate synthase I/II/III large subunit: RBL05_08000; acetolactate synthase I/III small subunit: ilvN (RBL05_07995).
(2) (S)-2-Acetolactate <=> 3-Hydroxy-3-methyl-2-oxobutanoic acid (R05071, EC 1.1.1.86). Catalysed by ketol-acid reductoisomerase: ilvC (RBL05_07990).
(3) 3-Hydroxy-3-methyl-2-oxobutanoic acid <=> (R)-2,3-Dihydroxy-3-methylbutanoate. (R)-2,3-Dihydroxy-3-methylbutanoate + NADP+ <=> 3-Hydroxy-3-methyl-2-oxobutanoic acid + NADPH + H+ (R04440, EC 1.1.1.86). Catalysed by ketol-acid reductoisomerase: ilvC.
Alternative to steps 2-3: (S)-2-Acetolactate => (R)-2,3-Dihydroxy-3-methylbutanoate. (R)-2,3-Dihydroxy-3-methylbutanoate + NADP+ <=> (S)-2-Acetolactate + NADPH + H+ (R04439, EC 1.1.1.86). Catalysed by ketol-acid reductoisomerase: ilvC.
(4) (R)-2,3-Dihydroxy-3-methylbutanoate => 3-Methyl-2-oxobutanoic acid. (R)-2,3-Dihydroxy-3-methylbutanoate <=> 3-Methyl-2-oxobutanoic acid + H2O (R04441, EC 4.2.1.9). Catalysed by dihydroxy-acid dehydratase: ilvD (RBL05_03490), ilvD (RBL05_08025).
(5) 3-Methyl-2-oxobutanoic acid => L-Valine. Reaction R01214. No gene is listed for this step.
(6) New starting compound: 2-Oxobutanoate => (S)-2-Aceto-2-hydroxybutanoate. Pyruvate + 2-Oxobutanoate <=> (S)-2-Aceto-2-hydroxybutanoate + CO2 (R08648, EC 2.2.1.6). Catalysed by acetolactate synthase I/II/III large subunit: RBL05_08000; acetolactate synthase I/III small subunit: ilvN.
(7) (S)-2-Aceto-2-hydroxybutanoate <=> (R)-3-Hydroxy-3-methyl-2-oxopentanoate (R05069, EC 1.1.1.86). Catalysed by ketol-acid reductoisomerase: ilvC.
(8) (R)-3-Hydroxy-3-methyl-2-oxopentanoate <=> (R)-2,3-Dihydroxy-3-methylpentanoate. (R)-2,3-Dihydroxy-3-methylpentanoate + NADP+ <=> (R)-3-Hydroxy-3-methyl-2-oxopentanoate + NADPH + H+ (R05068, EC 1.1.1.86). Catalysed by ketol-acid reductoisomerase: ilvC.
(9) (R)-2,3-Dihydroxy-3-methylpentanoate => (S)-3-Methyl-2-oxopentanoic acid. (R)-2,3-Dihydroxy-3-methylpentanoate <=> (S)-3-Methyl-2-oxopentanoic acid + H2O (R05070, EC 4.2.1.9). Catalysed by dihydroxy-acid dehydratase: ilvD.
(10) (S)-3-Methyl-2-oxopentanoic acid => L-Isoleucine. Reaction R02199. No gene is listed for this step.

Isoleucine biosynthesis, pyruvate => 2-oxobutanoate (module M00535, partly present):
(1) Pyruvate => (R)-2-Methylmalate. Reaction R07399. No gene is listed for this step.
(2) (R)-2-Methylmalate => 2-Methylmaleate. (R)-2-Methylmalate <=> 2-Methylmaleate + H2O (R03896, EC 4.2.1.35). Catalysed by 3-isopropylmalate/(R)-2-methylmalate dehydratase large subunit: leuC; 3-isopropylmalate/(R)-2-methylmalate dehydratase small subunit: leuD.
(3) 2-Methylmaleate => D-erythro-3-Methylmalate. 2-Methylmaleate + H2O <=> D-erythro-3-Methylmalate (R03898, EC 4.2.1.35). Catalysed by 3-isopropylmalate/(R)-2-methylmalate dehydratase large subunit: leuC; 3-isopropylmalate/(R)-2-methylmalate dehydratase small subunit: leuD.
(4) D-erythro-3-Methylmalate => 2-Oxobutanoate. 2-Oxobutanoate + CO2 + NADH + H+ <=> D-erythro-3-Methylmalate + NAD+ (R00994, EC 1.1.1.85). Catalysed by 3-isopropylmalate dehydrogenase: RBL05_07980.

Further reactions:
L-Threonine => 2-Oxobutanoate. L-Threonine <=> 2-Oxobutanoate + Ammonia (R00996, EC 4.3.1.19). Catalysed by threonine dehydratase: ilvA (RBL05_02060).
3-Methyl-2-oxobutanoic acid <=> L-Valine. L-Valine + Pyruvate <=> 3-Methyl-2-oxobutanoic acid + L-Alanine (R01215, EC 2.6.1.66). Catalysed by alanine-synthesizing transaminase: RBL05_01235.

Modules complete in this genome:
Leucine biosynthesis, 2-oxoisovalerate => 2-oxoisocaproate (M00432)
